Core_model_1_0_0_alpha (Subasree514/Flux_Simulations): Rubisco shunt
Organism: an organism or community that the file does not name
14 reactions.

1. 3PGAREARR-RXN:Phosphoglycerate mutase (3PGAREARR_RXN_c), EC 5.4.2.1
   3-Phosphoglycerate <=> 2-PG  (cytoplasm)

2. 2PGADEHYDRAT-RXN:Phosphopyruvate hydratase (2PGADEHYDRAT_RXN_c), EC 4.2.1.11
   2-PG <=> H2O + PHOSPHO-ENOL-PYRUVATE  (cytoplasm)

3. PEPDEPHOS-RXN:Pyruvate kinase (PEPDEPHOS_RXN_c), EC 2.7.1.40
   H+ + PHOSPHO-ENOL-PYRUVATE + ADP => ATP + Pyruvate  (cytoplasm)

4. RIBULP3EPIM-RXN:ribulose phosphate 3-epimerase (RIBULP3EPIM_RXN_c), EC 5.1.3.1
   RIBULOSE-5P <=> XYLULOSE-5-PHOSPHATE  (cytoplasm)

5. 1TRANSKETO-RXN:Transketolase (1TRANSKETO_RXN_p), EC 2.2.1.1
   Glyceraldehyde3-phosphate + D-SEDOHEPTULOSE-7-P <=> XYLULOSE-5-PHOSPHATE + RIBOSE_5P  (plastid)

6. RIB5PISOM-RXN:Ribose 5-phosphate epimerase (RIB5PISOM_RXN_p), EC 5.3.1.6
   RIBOSE_5P <=> RIBULOSE-5P  (plastid)

7. PHOSPHORIBULOKINASE-RXN:Phosphoribulokinase (PHOSPHORIBULOKINASE_RXN_p), EC 2.7.1.19
   RIBULOSE-5P + ATP => D-RIBULOSE-15-P2 + ADP + H+  (plastid)

8. RIBULOSE-BISPHOSPHATE-CARBOXYLASE-RXN:Ribulose-bisphosphate carboxylase (RIBULOSE_BISPHOSPHATE_CARBOXYLASE_RXN_p), EC 4.1.1.39
   CARBON-DIOXIDE + D-RIBULOSE-15-P2 + H2O => 2 H+ + 2 3-Phosphoglycerate  (plastid)

9. 3PGAREARR-RXN:Phosphoglycerate mutase (3PGAREARR_RXN_p), EC 5.4.2.1
   3-Phosphoglycerate <=> 2-PG  (plastid)

10. 2PGADEHYDRAT-RXN:Phosphopyruvate hydratase (2PGADEHYDRAT_RXN_p), EC 4.2.1.11
   2-PG <=> H2O + PHOSPHO-ENOL-PYRUVATE  (plastid)

11. PEPDEPHOS-RXN:Pyruvate kinase (PEPDEPHOS_RXN_p), EC 2.7.1.40
   PHOSPHO-ENOL-PYRUVATE + H+ + ADP => Pyruvate + ATP  (plastid)

12. RIBULP3EPIM-RXN:ribulose phosphate 3-epimerase (RIBULP3EPIM_RXN_p), EC 5.1.3.1
   RIBULOSE-5P <=> XYLULOSE-5-PHOSPHATE  (plastid)

13. 2TRANSKETO-RXN:Transketolase (2TRANSKETO_RXN_p), EC 2.2.1.1
   XYLULOSE-5-PHOSPHATE + ERYTHROSE-4P <=> FRUCTOSE-6P + Glyceraldehyde3-phosphate  (plastid)

14. TRANSALDOL-RXN:Transaldolase (TRANSALDOL_RXN_p), EC 2.2.1.2
   Glyceraldehyde3-phosphate + D-SEDOHEPTULOSE-7-P <=> ERYTHROSE-4P + FRUCTOSE-6P  (plastid)